SRR9274690.asm1 (Gibbons-Lab/2021_microbiome_course_data): Anaplerotic Reactions
Organism: an organism or community that the file does not name
4 reactions and 5 genes.
The model file names no subsystems; reactions are grouped by the subsystem or pathway that their identifiers have in BiGG, VMH, KEGG or MetaCyc, so a group may be only a fragment of its pathway.

1. Malic enzyme (NADP), EC 1.1.1.40
   L-Malate + NADP+ → CO2 + NADPH + Pyruvate  (cytosol)
   Genes: k141_61_14

2. Inorganic diphosphatase, EC 3.6.1.1
   H2O + Diphosphate → H+ + 2 Phosphate  (cytosol)
   Genes: k141_40_39 or k141_65_27 or k141_83_203

3. Inorganic triphosphatase, EC 3.6.1.25
   H2O + Inorganic triphosphate → H+ + Phosphate + Diphosphate  (cytosol)
   Genes: k141_65_27 or k141_83_203

4. Phosphoenolpyruvate carboxylase, EC 4.1.1.31
   CO2 + H2O + Phosphoenolpyruvate → H+ + Oxaloacetate + Phosphate  (cytosol)
   Genes: k141_15_39

Genes: k141_61_14, k141_40_39, k141_65_27, k141_83_203, k141_15_39